Pantothenate and CoA biosynthesis in Clostridium jeddahitimonense
Subsystem of 1499684.0 (lanl/friendlyNets), a genome-scale metabolic model of Clostridium jeddahitimonense. It holds 15 reactions and 10 genes.
The model file names no subsystems; reactions are grouped by the subsystem or pathway that their identifiers have in BiGG, VMH, KEGG or MetaCyc, so a group may be only a fragment of its pathway.

1. CoA:apo-[acyl-carrier-protein] pantetheinephosphotransferase, EC 2.7.8.-, 2.7.8.7
   apo-ACP + CoA <=> Adenosine 3-5-bisphosphate + ACP  (cytosol)
   Genes: WP_106999698.1

2. ATP:pantothenate 4'-phosphotransferase, EC 2.7.1.33
   PAN + ATP => ADP + H+ + 4-phosphopantothenate  (cytosol)
   Genes: WP_118472944.1 or WP_118522923.1 or WP_106999733.1

3. (R)-4'-Phosphopantothenate:L-cysteine ligase, EC 6.3.2.5
   CTP + L-Cysteine + 4-phosphopantothenate => (R)-4'-Phosphopantothenoyl-L-cysteine + PPi + CMP + 2 H+  (cytosol)
   Genes: WP_270808657.1

4. N-[(R)-4'-Phosphopantothenoyl]-L-cysteine carboxy-lyase, EC 4.1.1.36
   H+ + (R)-4'-Phosphopantothenoyl-L-cysteine => CO2 + Phosphopantetheine  (cytosol)
   Genes: WP_270808657.1

5. ATP:pantetheine-4'-phosphate adenylyltransferase, EC 2.7.7.3
   Phosphopantetheine + ATP => PPi + Dephospho-CoA  (cytosol)
   Genes: WP_022358775.1

6. ATP:dephospho-CoA 3'-phosphotransferase, EC 2.7.1.24
   Dephospho-CoA + ATP => ADP + CoA + H+  (cytosol)
   Genes: WP_107000385.1

7. (R)-4'-Phosphopantothenate:L-cysteine ligase, EC 6.3.2.5, 6.3.2.51
   ATP + L-Cysteine + 4-phosphopantothenate => PPi + AMP + 2 H+ + (R)-4'-Phosphopantothenoyl-L-cysteine  (cytosol)
   Genes: WP_270808657.1

8. ATP:pantothenate 4'-phosphotransferase, EC 2.7.1.33
   N-Pantothenoylcysteine + ATP => ADP + H+ + (R)-4'-Phosphopantothenoyl-L-cysteine  (cytosol)
   Genes: WP_118522923.1 or WP_106999733.1

9. (R)-Pantoate:NADP+ 2-oxidoreductase, EC 1.1.1.169
   Pantoate + NADP <=> 2-Dehydropantoate + NADPH + H+  (cytosol)
   Genes: WP_270807918.1

10. ATP:pantothenate 4'-phosphotransferase, EC 2.7.1.33, 2.7.1.34
   Pantetheine + ATP => ADP + H+ + Phosphopantetheine  (cytosol)
   Genes: WP_118472944.1 or WP_118522923.1 or WP_106999733.1

11. 2,3-Dihydroxy-3-methylbutanoate:NADP+ oxidoreductase (isomerizing), EC 1.1.1.86
   ALCTT + NADPH + H+ <=> NADP + 2,3-Dihydroxy-isovalerate  (cytosol)
   Genes: WP_107000119.1

12. 2,3-Dihydroxy-3-methylbutanoate hydro-lyase, EC 4.2.1.9
   2,3-Dihydroxy-isovalerate => 3-Methyl-2-oxobutanoate + H2O  (cytosol)
   Genes: WP_107001470.1

13. 5,10-Methylenetetrahydrofolate:3-methyl-2-oxobutanoate hydroxymethyltransferase, EC 2.1.2.11
   H2O + 3-Methyl-2-oxobutanoate + 5-10-Methylenetetrahydrofolate => Tetrahydrofolate + 2-Dehydropantoate  (cytosol)

14. ATP:(R)-pantoate 4-phosphotransferase, EC 2.7.1.169
   ATP + Pantoate => ADP + H+ + (2R)-2-hydroxy-3,3-dimethyl-4-(phosphonatooxy)butanoate  (cytosol)

15. (R)-4-phosphopantoate:beta-alanine ligase (AMP-forming), EC 6.3.2.36
   (2R)-2-hydroxy-3,3-dimethyl-4-(phosphonatooxy)butanoate + ATP + beta-Alanine => PPi + AMP + 2 H+ + 4-phosphopantothenate  (cytosol)